Omega-3 fatty acid metabolism in Homo sapiens
Subsystem of blankName (saracardoso/Metabolic_Models), a genome-scale metabolic model of Homo sapiens. It holds 75 reactions and 53 genes.

- H+ + linolenoyl-CoA + NADPH + O2 → (6Z,9Z,12Z,15Z)-octadecatetraenoyl-CoA + 2 H2O + NADP+ in the cytosol. MAR02472 (EC 1.14.19.-), encoded by FADS2 or FADS1 or FADS3. Closed in the default model.
- (6Z,9Z,12Z,15Z)-octadecatetraenoyl-CoA + H+ + malonyl-CoA → 3-keto-eicosa-8,11,14,17-all-cis-tetraenoyl-CoA + CO2 + CoA in the cytosol. MAR02475 (EC 2.3.1.199), encoded by ELOVL5 or ELOVL1 or ELOVL4 or ELOVL3 or ELOVL7 or ELOVL6 or ELOVL2. PMID 10970790, 10970790.
- 3-keto-eicosa-8,11,14,17-all-cis-tetraenoyl-CoA + H+ + NADPH → 3(S)-hydroxy-all-cis-8,11,14,17-eicosatetraenoyl-CoA + NADP+ in the cytosol. MAR02478 (EC 1.1.1.330), encoded by HSD17B12. PMID 10970790, 10970790.
- 3(S)-hydroxy-all-cis-8,11,14,17-eicosatetraenoyl-CoA → eicosa-(2E,8Z,11Z,14Z,17Z)-pentaenoyl-CoA + H2O in the cytosol. MAR02480 (EC 4.2.1.134), encoded by HACD3 or HIGD2A or HACD1 or HACD4 or HACD2. PMID 10970790, 10970790.
- eicosa-(2E,8Z,11Z,14Z,17Z)-pentaenoyl-CoA + H+ + NADPH → (8Z,11Z,14Z,17Z)-eicosatetraenoyl-CoA + NADP+ in the cytosol. MAR02482 (EC 1.3.1.93), encoded by TECR or TECRL. PMID 10970790, 10970790.
- (8Z,11Z,14Z,17Z)-eicosatetraenoyl-CoA + H+ + NADPH + O2 → (5Z,8Z,11Z,14Z,17Z)-eicosapentaenoyl-CoA + 2 H2O + NADP+ in the cytosol. MAR02484 (EC 1.14.19.-), encoded by FADS2 or FADS1 or FADS3. Closed in the default model.
- (5Z,8Z,11Z,14Z,17Z)-eicosapentaenoyl-CoA + H+ + malonyl-CoA → 3-oxo-docosa-7,10,13,16,19-all-cis-pentaenoyl-CoA + CO2 + CoA in the cytosol. MAR02486 (EC 2.3.1.199), encoded by ELOVL5 or ELOVL1 or ELOVL4 or ELOVL3 or ELOVL7 or ELOVL6 or ELOVL2. PMID 10970790, 10970790.
- 3-oxo-docosa-7,10,13,16,19-all-cis-pentaenoyl-CoA + H+ + NADPH → 3(S)-hydroxy-docosa-7,10,13,16,19-all-cis-pentaenoyl-CoA + NADP+ in the cytosol. MAR02489 (EC 1.1.1.330), encoded by HSD17B12. PMID 10970790, 10970790.
- 3(S)-hydroxy-docosa-7,10,13,16,19-all-cis-pentaenoyl-CoA → 2-trans-7,10,13,16,19-all-cis-docosahexaenoyl-CoA + H2O in the cytosol. MAR02491 (EC 4.2.1.134), encoded by HACD3 or HIGD2A or HACD1 or HACD4 or HACD2. PMID 10970790, 10970790.
- 2-trans-7,10,13,16,19-all-cis-docosahexaenoyl-CoA + H+ + NADPH → (7Z,10Z,13Z,16Z,19Z)-docosapentaenoyl-CoA + NADP+ in the cytosol. MAR02493 (EC 1.3.1.93), encoded by TECR or TECRL. PMID 10970790, 10970790.
- (7Z,10Z,13Z,16Z,19Z)-docosapentaenoyl-CoA + H+ + NADPH + O2 → (4Z,7Z,10Z,13Z,16Z,19Z)-docosahexaenoyl-CoA + 2 H2O + NADP+ in the cytosol. MAR02495, no gene assigned. Closed in the default model.
- (7Z,10Z,13Z,16Z,19Z)-docosapentaenoyl-CoA + H+ + malonyl-CoA → 3-oxo-tetracosa-9,12,15,18,21-all-cis-pentaenoyl-CoA + CO2 + CoA in the cytosol. MAR02497 (EC 2.3.1.199), encoded by ELOVL5 or ELOVL1 or ELOVL4 or ELOVL3 or ELOVL7 or ELOVL6 or ELOVL2. PMID 10970790, 10970790.
- 3-oxo-tetracosa-9,12,15,18,21-all-cis-pentaenoyl-CoA + H+ + NADPH → 3(S)-hydroxy-tetracosa-9,12,15,18,21-all-cis-pentaenoyl-CoA + NADP+ in the cytosol. MAR02499 (EC 1.1.1.330), encoded by HSD17B12. PMID 10970790, 10970790.
- 3(S)-hydroxy-tetracosa-9,12,15,18,21-all-cis-pentaenoyl-CoA → 2-trans-9,12,15,18,21-all-cis-tetracosahexaenoyl-CoA + H2O in the cytosol. MAR02501 (EC 4.2.1.134), encoded by HACD3 or HIGD2A or HACD1 or HACD4 or HACD2. PMID 10970790, 10970790.
- 2-trans-9,12,15,18,21-all-cis-tetracosahexaenoyl-CoA + H+ + NADPH → (9Z,12Z,15Z,18Z,21Z)-tetracosapentaenoyl-CoA + NADP+ in the cytosol. MAR02503 (EC 1.3.1.93), encoded by TECR or TECRL. PMID 10970790, 10970790.
- (9Z,12Z,15Z,18Z,21Z)-tetracosapentaenoyl-CoA + H+ + NADH + O2 → (6Z,9Z,12Z,15Z,18Z,21Z)-tetracosahexaenoyl-CoA + 2 H2O + NAD+ in the cytosol. MAR02505 (EC 1.14.19.3), encoded by FADS2 or FADS1 or FADS3. Closed in the default model.
- (8Z,11Z,14Z,17Z)-eicosatetraenoyl-CoA + H+ + malonyl-CoA → 3-oxo-docosa-10,13,16,19-all-cis-tetraenoyl-CoA + CO2 + CoA in the cytosol. MAR02515 (EC 2.3.1.199), encoded by ELOVL5 or ELOVL1 or ELOVL4 or ELOVL3 or ELOVL7 or ELOVL6 or ELOVL2. PMID 10970790, 10970790.
- 3-oxo-docosa-10,13,16,19-all-cis-tetraenoyl-CoA + H+ + NADPH → 3(S)-hydroxy-docosa-10,13,16,19-all-cis-tetraenoyl-CoA + NADP+ in the cytosol. MAR02516 (EC 1.1.1.330), encoded by HSD17B12. PMID 10970790, 10970790.
- 3(S)-hydroxy-docosa-10,13,16,19-all-cis-tetraenoyl-CoA → H2O + trans,cis,cis,cis,cis-2,10,13,16,19-docosapentaenoyl-CoA in the cytosol. MAR02518 (EC 4.2.1.134), encoded by HACD3 or HIGD2A or HACD1 or HACD4 or HACD2. PMID 10970790, 10970790.
- H+ + NADPH + trans,cis,cis,cis,cis-2,10,13,16,19-docosapentaenoyl-CoA → 10,13,16,19-docosatetraenoyl-CoA + NADP+ in the cytosol. MAR02520 (EC 1.3.1.93), encoded by TECR or TECRL. PMID 10970790, 10970790.
- 10,13,16,19-docosatetraenoyl-CoA + H+ + malonyl-CoA → 3-oxo-tetracosa-12,15,18,21-all-cis-tetraenoyl-CoA + CO2 + CoA in the cytosol. MAR02522 (EC 2.3.1.199), encoded by ELOVL5 or ELOVL1 or ELOVL4 or ELOVL3 or ELOVL7 or ELOVL6 or ELOVL2. PMID 10970790, 10970790.
- 3-oxo-tetracosa-12,15,18,21-all-cis-tetraenoyl-CoA + H+ + NADPH → 3(S)-hydroxy-tetracosa-12,15,18,21-all-cis-tetraenoyl-CoA + NADP+ in the cytosol. MAR02524 (EC 1.1.1.330), encoded by HSD17B12. PMID 10970790, 10970790.
- 3(S)-hydroxy-tetracosa-12,15,18,21-all-cis-tetraenoyl-CoA → H2O + trans,cis,cis,cis,cis-2,12,15,18,21-tetracosapentaenoyl-CoA in the cytosol. MAR02526 (EC 4.2.1.134), encoded by HACD3 or HIGD2A or HACD1 or HACD4 or HACD2. PMID 10970790, 10970790.
- H+ + NADPH + trans,cis,cis,cis,cis-2,12,15,18,21-tetracosapentaenoyl-CoA → 12,15,18,21-tetracosatetraenoyl-CoA + NADP+ in the cytosol. MAR02528 (EC 1.3.1.93), encoded by TECR or TECRL. PMID 10970790, 10970790.
- (6Z,9Z,12Z,15Z,18Z,21Z)-tetracosahexaenoyl-CoA + O2 → delta2-THA-CoA + H2O2 in the peroxisome. MAR02510 (EC 1.3.3.6), encoded by ACOX3 or ACOX1. PMID 11734209, 11734209.
- delta2-THA-CoA + H2O → 3-hydroxy-THA-CoA in the peroxisome. MAR02511 (EC 4.2.1.17), encoded by HADHA and EHHADH and ECI1 and ECI2. PMID 11734209, 11734209.
- 3-hydroxy-THA-CoA + NAD+ → 3-keto-THA-CoA + H+ + NADH in the peroxisome. MAR02512 (EC 1.1.1.35, 1.1.1.211), encoded by ACAA1 and EHHADH and HSD17B4. PMID 11734209, 11734209.
- 3-keto-THA-CoA + CoA → (4Z,7Z,10Z,13Z,16Z,19Z)-docosahexaenoyl-CoA + acetyl-CoA in the peroxisome. MAR02513 (EC 2.3.1.16), encoded by ACAA1 and MYO5B. PMID 11734209, 11734209.
- H+ + linolenoyl-CoA + malonyl-CoA → 3-oxoeicosa-cis,cis,cis-11,14,17-trienoyl-CoA + CO2 + CoA in the cytosol. MAR02530 (EC 2.3.1.199), encoded by ELOVL5 or ELOVL1 or ELOVL4 or ELOVL3 or ELOVL7 or ELOVL6 or ELOVL2. PMID 10970790, 10970790.
- 3-oxoeicosa-cis,cis,cis-11,14,17-trienoyl-CoA + H+ + NADPH → (3S)-hydroxy-eicosa-cis,cis,cis-11,14,17-trienoyl-CoA + NADP+ in the cytosol. MAR02533 (EC 1.1.1.330), encoded by HSD17B12. PMID 10970790, 10970790.
- (3S)-hydroxy-eicosa-cis,cis,cis-11,14,17-trienoyl-CoA → H2O + trans,cis,cis,cis-2,11,14,17-eicosatetraenoyl-CoA in the cytosol. MAR02535 (EC 4.2.1.134), encoded by HACD3 or HIGD2A or HACD1 or HACD4 or HACD2. PMID 10970790, 10970790.
- H+ + NADPH + trans,cis,cis,cis-2,11,14,17-eicosatetraenoyl-CoA → (11Z,14Z,17Z)-eicosatrienoyl-CoA + NADP+ in the cytosol. MAR02537 (EC 1.3.1.93), encoded by TECR or TECRL. PMID 10970790, 10970790.
- (11Z,14Z,17Z)-eicosatrienoyl-CoA + H+ + malonyl-CoA → 3-oxo-docosa-13,16,19-all-cis-trienoyl-CoA + CO2 + CoA in the cytosol. MAR02540 (EC 2.3.1.199), encoded by ELOVL5 or ELOVL1 or ELOVL4 or ELOVL3 or ELOVL7 or ELOVL6 or ELOVL2. PMID 10970790, 10970790.
- 3-oxo-docosa-13,16,19-all-cis-trienoyl-CoA + H+ + NADPH → 3(S)-hydroxy-docosa-13,16,19-all-cis-trienoyl-CoA + NADP+ in the cytosol. MAR02541 (EC 1.1.1.330), encoded by HSD17B12. PMID 10970790, 10970790.
- 3(S)-hydroxy-docosa-13,16,19-all-cis-trienoyl-CoA → H2O + trans,cis,cis,cis-2,13,16,19-docosatetraenoyl-CoA in the cytosol. MAR02542 (EC 4.2.1.134), encoded by HACD3 or HIGD2A or HACD1 or HACD4 or HACD2. PMID 10970790, 10970790.
- H+ + NADPH + trans,cis,cis,cis-2,13,16,19-docosatetraenoyl-CoA → 13,16,19-docosatrienoyl-CoA + NADP+ in the cytosol. MAR02543 (EC 1.3.1.93), encoded by TECR or TECRL. PMID 10970790, 10970790.
- EPA + O2 → 5(S)-HpEPE in the cytosol. MAR02544 (EC 1.13.11.34), encoded by ALOX5. PMID 10617998.
- 5(S)-HEPE + H2O ⇌ 5(S)-HpEPE + 2 H+ in the cytosol. MAR02545, no gene assigned. PMID 6330066.
- 5(S)-HpEPE ⇌ H2O + leukotriene A5 in the cytosol. MAR02549, no gene assigned. PMID 8847485.
- H2O + leukotriene A5 → 5,12-dihydroxy-(6E)-LTB5 in the cytosol. MAR02550, no gene assigned. PMID 8847485.
- H2O + leukotriene A5 ⇌ leukotriene B5 in the cytosol. MAR02551 (EC 3.3.2.6), encoded by LTA4H. PMID 6330066, 6096400.
- H+ + leukotriene B5 + NADPH + O2 → 20-hydroxy-LTB5 + H2O + NADP+ in the cytosol. MAR02553 (EC 1.14.13.30), encoded by CYP4F11 or CYP4F22 or CYP4F2 or CYP4F8 or CYP4F3. PMID 8847485.
- GSH + leukotriene A5 ⇌ leukotriene C5 in the cytosol. MAR02552 (EC 4.4.1.20), encoded by LTC4S. PMID 6096400, 6330066.
- H2O + leukotriene C5 ⇌ glutamate + leukotriene D5 in the cytosol. MAR02556 (EC 2.3.2.2), encoded by GGT5 or GGT1 or GGTLC2 or GGT7 or GGT2P or GGT6 or GGTLC3. PMID 6096400, 6330066.
- 5(S)-HEPE + NADP+ ⇌ 5-oxo-EPE + H+ + NADPH in the cytosol. MAR02546 (EC 1.1.1.184), encoded by DHRS4 or CBR1 or CBR3. PMID 8847485.
- 5(S)-HEPE + NADP+ ⇌ 5-oxo-EPE + H+ + NADPH in the peroxisome. MAR02548 (EC 1.1.1.184), encoded by DHRS4 or CBR1 or CBR3. PMID 8847485.
- H+ + leukotriene B5 + NADPH + O2 → 20-hydroxy-LTB5 + H2O + NADP+ in the endoplasmic reticulum. MAR02555 (EC 1.14.13.30), encoded by CYP4F11 or CYP4F22 or CYP4F2 or CYP4F8 or CYP4F3. PMID 8847485.
- EPA + O2 → 15(R)-HpEPE in the cytosol. MAR02557 (EC 1.14.99.1), encoded by PTGS2 or PTGS1. PMID 11034610.
- 15(R)-HpEPE → 15(S)-HpEPE in the cytosol. MAR02558, no gene assigned. Closed in the default model.
- 15(R)-HEPE + H2O ⇌ 15(R)-HpEPE + 2 H+ in the cytosol. MAR02560, no gene assigned.
- 15(S)-HEPE + H2O → 15(S)-HpEPE + 2 H+ in the cytosol. MAR02559, no gene assigned. PMID 11034610. Closed in the default model.
- 15(R)-HEPE + O2 → 5(S),6(S)-epoxy-15(R)-HEPE + H2O in the cytosol. MAR02561 (EC 1.13.11.34), encoded by ALOX5.
- 5(S),6(S)-epoxy-15(R)-HEPE + H2O → 15-epi-lipoxin B5 in the cytosol. MAR02562 (EC 3.3.2.9, 3.3.2.10), encoded by EPHX2 or EPHX1. PMID 11034610.
- 5(S),6(S)-epoxy-15(R)-HEPE + H2O → 15-epi-lipoxin A5 in the cytosol. MAR02563 (EC 3.3.2.9, 3.3.2.10), encoded by EPHX2 or EPHX1. PMID 11034610.
- EPA + O2 → 5(S)-HpEPE in the nucleus. MAR02565 (EC 1.13.11.34), encoded by ALOX5. PMID 10617998.
- EPA + O2 → 15(R)-HpEPE in the nucleus. MAR02566 (EC 1.14.99.1), encoded by PTGS2 or PTGS1. PMID 11034610.
- 15(R)-HEPE + H2O ⇌ 15(R)-HpEPE + 2 H+ in the nucleus. MAR02567, no gene assigned.
- 15(R)-HEPE + O2 → 5(S),6(S)-epoxy-15(R)-HEPE + H2O in the nucleus. MAR02568 (EC 1.13.11.34), encoded by ALOX5. PMID 11034610.
- EPA + O2 → 15(R)-HpEPE in the endoplasmic reticulum. MAR02570 (EC 1.14.99.1), encoded by PTGS2 or PTGS1. PMID 11034610.
- 15(R)-HEPE + H2O ⇌ 15(R)-HpEPE + 2 H+ in the endoplasmic reticulum. MAR02571, no gene assigned.
- 15(R)-HEPE + O2 → 5(S),6(S)-epoxy-15(R)-HEPE + H2O in the endoplasmic reticulum. MAR02572 (EC 1.13.11.34), encoded by ALOX5. PMID 11034610.
- 5(S),6(S)-epoxy-15(R)-HEPE + H2O → 15-epi-lipoxin A5 in the endoplasmic reticulum. MAR02573 (EC 3.3.2.9, 3.3.2.10), encoded by EPHX2 or EPHX1. PMID 11034610.
- 5(S),6(S)-epoxy-15(R)-HEPE + H2O → 15-epi-lipoxin B5 in the endoplasmic reticulum. MAR02574 (EC 3.3.2.9, 3.3.2.10), encoded by EPHX2 or EPHX1. PMID 11034610.
- EPA + O2 → 15(R)-HpEPE in the peroxisome. MAR02576 (EC 1.14.99.1), encoded by PTGS2 or PTGS1. PMID 11034610.
- 15(R)-HEPE + H2O ⇌ 15(R)-HpEPE + 2 H+ in the peroxisome. MAR02577, no gene assigned.
- 15(R)-HEPE + O2 → 5(S),6(S)-epoxy-15(R)-HEPE + H2O in the peroxisome. MAR02578 (EC 1.13.11.34), encoded by ALOX5.
- 5(S),6(S)-epoxy-15(R)-HEPE + H2O → 15-epi-lipoxin A5 in the peroxisome. MAR02579 (EC 3.3.2.9, 3.3.2.10), encoded by EPHX2 or EPHX1. PMID 11034610.
- 5(S),6(S)-epoxy-15(R)-HEPE + H2O → 15-epi-lipoxin B5 in the peroxisome. MAR02580 (EC 3.3.2.9, 3.3.2.10), encoded by EPHX2 or EPHX1. PMID 11034610.
- EPA + H+ + NADPH + 2 O2 → H2O + NADP+ + PGH3 in the cytosol. MAR02581 (EC 1.14.99.1), encoded by PTGS2 or PTGS1 or TBCB. Closed in the default model.
- PGH3 → prostaglandin E3 in the cytosol. MAR02583 (EC 5.3.99.3), encoded by PTGES3 or PTGES2 or PTGES. PMID 12234478. Closed in the default model.
- EPA + H+ + NADPH + 2 O2 → H2O + NADP+ + PGH3 in the nucleus. MAR02582 (EC 1.14.99.1), encoded by PTGS2 or PTGS1 or TBCB. Closed in the default model.
- PGH3 → prostaglandin E3 in the nucleus. MAR02584 (EC 5.3.99.3), encoded by PTGES3 or PTGES2 or PTGES. PMID 12234478. Closed in the default model.
- (18R)-HEPE + O2 → 5,6-epoxy,(18R)-HEPE + H2O in the cytosol. MAR02586 (EC 1.13.11.34), encoded by ALOX5.
- 5,12,18R-TriHEPE ⇌ 5,6-epoxy,(18R)-HEPE + H2O in the cytosol. MAR02587, no gene assigned. PMID 11034610.
- (18R)-hydroxy-(5Z,8Z,11Z,14Z,16E)-eicosapentaenoic acid + O2 ⇌ 5,6-epoxy,(18R)-HEPE + H2O in the cytosol. MAR02588 (EC 1.13.11.34), encoded by ALOX5. PMID 11034610.

Genes: FADS2, FADS1, FADS3, ELOVL5, ELOVL1, ELOVL4, ELOVL3, ELOVL7, ELOVL6, ELOVL2, HSD17B12, HACD3, HIGD2A, HACD1, HACD4, HACD2, TECR, TECRL, ACOX3, ACOX1, HADHA, EHHADH, ECI1, ECI2, ACAA1, HSD17B4, MYO5B, ALOX5, DHRS4, CBR1, CBR3, LTA4H, LTC4S, CYP4F11, CYP4F22, CYP4F2, CYP4F8, CYP4F3, GGT5, GGT1, GGTLC2, GGT7, GGT2P, GGT6, GGTLC3, PTGS2, PTGS1, EPHX2, EPHX1, TBCB, PTGES3, PTGES2, PTGES